iECNA114_1301 (pascalaldo/bigg_models_data): Methionine Metabolism
Organism: an organism or community that the file does not name
14 reactions and 13 genes.

- S-Adenosyl-L-homocysteine + H2O -> S-Ribosyl-L-homocysteine + Adenine in the cytosol. S-adenosylhomocysteine nucleosidase (EC 3.2.2.9), encoded by ECNA114_0150.
- S-Ribosyl-L-homocysteine -> L-Homocysteine + 4,5-dihydroxy-2,3-pentanedione in the cytosol. S-ribosylhomocysteine cleavage enzyme (EC 4.4.1.21), encoded by ECNA114_2722.
- 4,5-dihydroxy-2,3-pentanedione -> (2R,4S)-2-methyl-2,4-dihydroxydihydrofuran-3-one in the cytosol. 4,5-dihydroxy-2,3-pentanedione cyclization (spontaneous), spontaneous (no gene).
- H2O + (2R,4S)-2-methyl-2,4-dihydroxydihydrofuran-3-one -> (2R,4S)-2-methyl-2,3,3,4-tetrahydroxytetrahydrofuran in the cytosol. (2R,4S)-2-methyl-2,3,3,4-tetrahydroxytetrahydrofuran synthesis (spontaneous), spontaneous (no gene).
- 4,5-dihydroxy-2,3-pentanedione -> H2O + 4-hydroxy-5-methyl-3-2H-furanone in the cytosol. 4 5 dihydroxy 2 3 pentanedione cyclization spontaneous, spontaneous (no gene).
- L-Homocysteine + 5-Methyltetrahydrofolate -> H+ + 5,6,7,8-Tetrahydrofolate + L-Methionine in the cytosol. methionine synthase (EC 2.1.1.13), encoded by ECNA114_4168 or ECNA114_4121.
- ATP + H2O + L-Methionine -> Phosphate + Diphosphate + S-Adenosyl-L-methionine in the cytosol. methionine adenosyltransferase (EC 2.5.1.6), encoded by ECNA114_2989.
- Hydrogen peroxide + L-Methionine -> H2O + L-Methionine Sulfoxide in the cytosol. methionine oxidation (spontaneous), spontaneous (no gene).
- Reduced thioredoxin + L-Methionine Sulfoxide -> H2O + Oxidized thioredoxin + L-Methionine in the cytosol. L-methionine-S-oxide reductase (EC 1.8.4.13, 1.8.4.14), encoded by (ECNA114_4441 and ECNA114_2655) or (ECNA114_4441 and ECNA114_3919).
- Hydrogen peroxide + L-Methionine -> H2O + L-methionine-R-sulfoxide in the cytosol. methionine oxidation 2 (spontaneous), spontaneous (no gene).
- L-methionine-R-sulfoxide + Reduced thioredoxin -> H2O + Oxidized thioredoxin + L-Methionine in the cytosol. L-methionine-R-sulfoxide reductase (EC 1.8.4.14), encoded by (ECNA114_1824 and ECNA114_2655) or (ECNA114_1824 and ECNA114_3919).
- L-Homoserine + Succinyl-CoA -> O-Succinyl-L-homoserine + CoA in the cytosol. homoserine O-succinyltransferase (EC 2.3.1.46), encoded by ECNA114_4162.
- L-Cysteine + O-Succinyl-L-homoserine -> L-Cystathionine + H+ + Succinate in the cytosol. O-succinylhomoserine lyase (L-cysteine) (EC 2.5.1.48), encoded by ECNA114_4078.
- L-Cystathionine + H2O -> Ammonium + Pyruvate + L-Homocysteine in the cytosol. cystathionine b-lyase (EC 4.4.1.8), encoded by ECNA114_1669 or ECNA114_3089.

Genes: ECNA114_0150, ECNA114_1669, ECNA114_3089, ECNA114_4162, ECNA114_2989, ECNA114_4168, ECNA114_4121, ECNA114_4441, ECNA114_2655, ECNA114_3919, ECNA114_1824, ECNA114_2722, ECNA114_4078